taxol biosynthesis in an organism or community that the file does not name
Subsystem of soybeangeorge (diCenzo-Lab/011_2023_Soybean_FBA), a genome-scale metabolic model of an organism or community that the file does not name. It holds 5 reactions and 15 genes.
The model file names no subsystems; reactions are grouped by the subsystem or pathway that their identifiers have in BiGG, VMH, KEGG or MetaCyc, so a group may be only a fragment of its pathway.

reaction | equation | compartment | EC | gene rule | PMID
R_1.14.13.77-RXN_c: Taxa-4(20),11-dien-5alpha-ol,NADPH:oxygen oxidoreductase | H+ + NADPH + oxygen + taxa-4(20),11-dien-5α-ol → NADP+ + H2O + taxa-4(20),11-dien-5α,13α-diol | cytosol | - | GN7V-52383 or GN7V-54822 | -
R_2.3.1.162-RXN_c: Acetyl-CoA:taxa-4(20),11-dien-5alpha-ol O-acetyltransferase | taxa-4(20),11-dien-5α-ol + acetyl-CoA → CoA + taxa-4(20),11-dien-5-α-yl acetate | cytosol | - | GN7V-65129 or GN7V-65818 or GN7V-66353 or GN7V-47339 or GN7V-47935 or GN7V-49065 or GN7V-51839 or GN7V-57407 or GN7V-59604 or GN7V-63241 | -
R_2.3.1.167-RXN_c: Acetyl-CoA:taxan-10beta-ol O-transferase | acetyl-CoA + 10-deacetylbaccatin III → CoA + baccatin III | cytosol | - | GN7V-44906 | -
R_RXN-8857_c: RXN-8857 | baccatin III + (3R)-3-amino-3-phenylpropanoyl-CoA → CoA + N-debenzoyl-(3'-RS)-2'-deoxytaxol | cytosol | - | GN7V-47108 | -
R_RXN-8855_c: taxoid 14β-hydroxylase | H+ + NADPH + oxygen + 10β-hydroxytaxa-4(20),11-dien-5α-yl acetate → NADP+ + H2O + 10β,14β-dihydroxytaxa-4(20),11-dien-5α-yl acetate | cytosol | - | GN7V-66751 | -

Genes: GN7V-52383, GN7V-54822, GN7V-65129, GN7V-65818, GN7V-66353, GN7V-47339, GN7V-47935, GN7V-49065, GN7V-51839, GN7V-57407, GN7V-59604, GN7V-63241, GN7V-44906, GN7V-66751, GN7V-47108